Transport reactions in Homo sapiens (part 15 of 21)
Subsystem of blankName (saracardoso/Metabolic_Models), a genome-scale metabolic model of Homo sapiens. It holds 4034 reactions and 586 genes.

2855. Transport of Prostaglandin J2, Diffusion (MAR10135)
   prostaglandin J2 [cytosol] => prostaglandin J2 [extracellular] Closed in the default model.

2856. Transport of Lipoxin A4, Proton Symport (MAR10136)
   H+ [cytosol] + lipoxin A4 [cytosol] <=> H+ [extracellular] + lipoxin A4 [extracellular]
   Evidence: PMID 7810593

2857. Transport of Lipoxin B4, Proton Symport (MAR10137)
   H+ [cytosol] + lipoxin B4 [cytosol] => H+ [extracellular] + lipoxin B4 [extracellular]
   Evidence: PMID 7810593 Closed in the default model.

2858. Transport of Anandamide, Diffusion (MAR10140)
   anandamide [cytosol] <=> anandamide [extracellular]
   Evidence: PMID 15979096, 15930521

2859. Transport of 5, 6-EET, Active Transport (MAR10141)
   5,6-EET [cytosol] + ATP [cytosol] + H2O [cytosol] => ADP [cytosol] + H+ [cytosol] + Pi [cytosol] + 5,6-EET [extracellular]
   Evidence: PMID 9831619, 5555776, 23104810 Closed in the default model.

2860. Transport of 5, 6-EET, Diffusion (MAR10142)
   5,6-EET [cytosol] <=> 5,6-EET [extracellular]

2861. Transport of 8, 9-EET, Diffusion (MAR10143)
   8,9-EET [cytosol] <=> 8,9-EET [extracellular]

2862. Transport of 8, 9-EET, Active Transport (MAR10144)
   8,9-EET [cytosol] + ATP [cytosol] + H2O [cytosol] => ADP [cytosol] + H+ [cytosol] + Pi [cytosol] + 8,9-EET [extracellular]
   Evidence: PMID 9831619, 5555776, 23104810 Closed in the default model.

2863. Transport of 9 (10)-Epome, Active Transport (MAR10148)
   9(10)-EpOME [cytosol] + ATP [cytosol] + H2O [cytosol] => ADP [cytosol] + H+ [cytosol] + Pi [cytosol] + 9(10)-EpOME [extracellular]
   Evidence: PMID 9831619, 5555776, 23104810 Closed in the default model.

2864. Transport of 9 (10)-Epome, Diffusion (MAR10149)
   9(10)-EpOME [cytosol] <=> 9(10)-EpOME [extracellular]

2865. Transport of 12 (13)-Epome, FATP (MAR10150)
   12(13)-EpOME [cytosol] + ATP [cytosol] + H2O [cytosol] => ADP [cytosol] + H+ [cytosol] + Pi [cytosol] + 12(13)-EpOME [extracellular]
   Evidence: PMID 9831619, 5555776, 23104810 Closed in the default model.

2866. Transport of 12 (13)-Epome, Diffusion (MAR10151)
   12(13)-EpOME [cytosol] <=> 12(13)-EpOME [extracellular]

2867. Transport of 6-Oxo-Prostaglandin F1Alpha, Intracellular (MAR10153)
   6-oxo-prostaglandin F1alpha [endoplasmic reticulum] <=> 6-oxo-prostaglandin F1alpha [cytosol]

2868. Transport of 5Beta-Cholestane-3Alpha, 7Alpha, 12Alpha, 24S, 25-Pentol, Active Transport (MAR10155)
   ATP [cytosol] + H2O [cytosol] + 5beta-cholestane-3alpha,7alpha,12alpha,24s,25-pentol [cytosol] => ADP [cytosol] + H+ [cytosol] + Pi [cytosol] + 5beta-cholestane-3alpha,7alpha,12alpha,24s,25-pentol [extracellular]
   Genes: ABCB11 or ABCC3 or ABCC11

2869. Active Transport of 8-Dehydrocholesterol (MAR10157)
   ATP [cytosol] + H2O [cytosol] + 8-Dehydrocholesterol [cytosol] => ADP [cytosol] + H+ [cytosol] + Pi [cytosol] + 8-Dehydrocholesterol [extracellular] Closed in the default model.

2870. Transport of 8-Dehydrocholesterol, Diffusion (MAR10158)
   8-Dehydrocholesterol [cytosol] => 8-Dehydrocholesterol [extracellular] Closed in the default model.

2871. Transport of Acetyl-Alanine (MAR10159)
   N-acetyl-L-alanine [cytosol] => N-acetyl-L-alanine [extracellular] Closed in the default model.

2872. Transport of N-Acetyl-L-Asparagine (MAR10160)
   N-acetyl-L-asparagine [cytosol] => N-acetyl-L-asparagine [extracellular] Closed in the default model.

2873. Transport for Beta-Hydroxy-Beta-Methylbutyrate (MAR10161)
   beta-hydroxy-beta-methylbutyrate [cytosol] <=> beta-hydroxy-beta-methylbutyrate [extracellular]

2874. Transport of 6-Trans-Leukotriene B4, Active Transport (MAR10163)
   6-trans-LTB4 [cytosol] + ATP [cytosol] + H2O [cytosol] => ADP [cytosol] + H+ [cytosol] + Pi [cytosol] + 6-trans-LTB4 [extracellular]
   Evidence: PMID 7966417

2875. Transport of Cis, Cis-11, 14-Eicosadienoyl Coenzyme A, Active Transport (MAR10166)
   ATP [cytosol] + H2O [cytosol] + Cis,Cis-11,14-Eicosadienoic Acid [cytosol] => ADP [cytosol] + H+ [cytosol] + Pi [cytosol] + Cis,Cis-11,14-Eicosadienoic Acid [extracellular]
   Evidence: PMID 24653705, 9831619, 5555776, 23104810 Closed in the default model.

2876. Transport of Cis, Cis-11, 14-Eicosadienoyl Coenzyme A, Diffusion (MAR10167)
   Cis,Cis-11,14-Eicosadienoic Acid [cytosol] <=> Cis,Cis-11,14-Eicosadienoic Acid [extracellular]

2877. Transport of Androsterone Sulfate (MAR10169)
   androsterone sulfate [cytosol] <=> androsterone sulfate [extracellular]
   Evidence: PMID 20649839, 16317684

2878. Transport of 5, 12, 20-Trihete, Active Transport (MAR10170)
   5,12,20-TriHETE [cytosol] + ATP [cytosol] + H2O [cytosol] => ADP [cytosol] + H+ [cytosol] + Pi [cytosol] + 5,12,20-TriHETE [extracellular]
   Evidence: PMID 7966417 Closed in the default model.

2879. Transport of Leukotriene B5, Active Transport (MAR10172)
   ATP [cytosol] + H2O [cytosol] + leukotriene B5 [cytosol] => ADP [cytosol] + H+ [cytosol] + Pi [cytosol] + leukotriene B5 [extracellular]
   Evidence: PMID 7966417

2880. Intracellular Transport of Cortisone (MAR10175)
   cortisone [endoplasmic reticulum] => cortisone [cytosol]
   Evidence: PMID 20649839, 16317684 Closed in the default model.

2881. Extracellular Transport of Cortisone (MAR10174)
   cortisone [cytosol] <=> cortisone [extracellular]
   Evidence: PMID 20649839, 16317684

2882. Transport of Dodecanedioic Acid by FATP (MAR10176)
   ATP [cytosol] + H2O [cytosol] + Dodecanedioic Acid [cytosol] => ADP [cytosol] + H+ [cytosol] + Pi [cytosol] + Dodecanedioic Acid [extracellular]
   Evidence: PMID 24653705, 9831619, 5555776, 23104810 Closed in the default model.

2883. Transport of Dodecanedioic Acid by Diffusion (MAR10177)
   Dodecanedioic Acid [cytosol] <=> Dodecanedioic Acid [extracellular]

2884. Transport of N-Formimidoyl-L-Glutamate (MAR10355)
   N-formimino-L-glutamate [cytosol] => N-formimino-L-glutamate [extracellular] Closed in the default model.

2885. Transport of Galactitol (MAR10356)
   galactitol [cytosol] <=> galactitol [extracellular]

2886. Transport of Glycerol-2-Phosphate (MAR10359)
   2 H+ [cytosol] + Glycerol 2-Phosphate [cytosol] => 2 H+ [extracellular] + Glycerol 2-Phosphate [extracellular] Closed in the default model.

2887. Transport of Methylmalonate, Antiport with Phsophate (MAR10366)
   methylmalonate [cytosol] + Pi [extracellular] => Pi [cytosol] + methylmalonate [extracellular]
   Evidence: PMID 18213522 Closed in the default model.

2888. Transport of Hexadecanediocacid by FATP (MAR10368)
   ATP [cytosol] + H2O [cytosol] + Hexadecanediocacid [cytosol] => ADP [cytosol] + H+ [cytosol] + Pi [cytosol] + Hexadecanediocacid [extracellular]
   Evidence: PMID 24653705, 9831619, 5555776, 23104810 Closed in the default model.

2889. Transport of Hexadecanediocacid by Diffusion (MAR10369)
   Hexadecanediocacid [cytosol] <=> Hexadecanediocacid [extracellular]
   Evidence: PMID 10331655, 11478366

2890. Transport of Homogentisate (MAR10370)
   homogentisate [cytosol] <=> homogentisate [extracellular]

2891. Transport of Homocitrulline (MAR10372)
   Homocitrulline [cytosol] <=> Homocitrulline [extracellular]

2892. 3- (3-Hydroxyphenyl)Propionate Transport via Proton Symport, Reversible into Caco 2 Cells (MAR10373)
   H+ [extracellular] + 3-(3-Hydroxy-Phenyl)Propionate [extracellular] <=> H+ [cytosol] + 3-(3-Hydroxy-Phenyl)Propionate [cytosol]
   Evidence: PMID 15479001, 12663291, 12739169

2893. Transport of Hexanoate, Peroxisome (MAR10376)
   hexanoyl-CoA [peroxisome] => hexanoyl-CoA [cytosol] Closed in the default model.

2894. MAR00169
   hexanoyl-CoA [cytosol] <=> hexanoyl-CoA [mitochondria]
   Genes: DBI

2895. Transport of Hexanoate, Cytosol (MAR10375)
   hexanoyl-CoA [cytosol] <=> hexanoyl-CoA [extracellular]

2896. Transport of W-Carboxy Leukotriene B4, Active Transport (MAR10380)
   20-COOH-LTB4 [cytosol] + ATP [cytosol] + H2O [cytosol] => ADP [cytosol] + H+ [cytosol] + Pi [cytosol] + 20-COOH-LTB4 [extracellular]
   Evidence: PMID 7966417 Closed in the default model.

2897. Transport of W-Hydroxyl Leukotriene B4, Intracellular Transport (MAR10382)
   20-OH-LTB4 [endoplasmic reticulum] + ATP [endoplasmic reticulum] + H2O [endoplasmic reticulum] => 20-OH-LTB4 [cytosol] + ADP [endoplasmic reticulum] + H+ [endoplasmic reticulum] + Pi [endoplasmic reticulum]
   Evidence: PMID 7966417 Closed in the default model.

2898. Transport of W-Hydroxyl Leukotriene B4, Active Transport (MAR10381)
   20-OH-LTB4 [cytosol] + ATP [cytosol] + H2O [cytosol] => ADP [cytosol] + H+ [cytosol] + Pi [cytosol] + 20-OH-LTB4 [extracellular]
   Evidence: PMID 7966417 Closed in the default model.

2899. Transport of L-Pipecolic Acid by Sodium Symport, Extracellular (MAR10384)
   Na+ [cytosol] + L-pipecolate [cytosol] <=> Na+ [extracellular] + L-pipecolate [extracellular]
   Evidence: PMID 7464982

2900. Transport of L-Pipecolic Acid by Sodium Symport, Intracellular (MAR10385)
   Na+ [cytosol] + L-pipecolate [cytosol] <=> L-pipecolate [peroxisome] + Na+ [peroxisome]
   Evidence: PMID 7464982

2901. Transport of Lathosterol, Energy Dependant (MAR10386)
   ATP [cytosol] + H2O [cytosol] + lathosterol [cytosol] => ADP [cytosol] + H+ [cytosol] + Pi [cytosol] + lathosterol [extracellular] Closed in the default model.

2902. Transport of Lathosterol, Diffusion (MAR10387)
   lathosterol [cytosol] <=> lathosterol [extracellular]

2903. Transport of (R)-Mevalonate (MAR10388)
   (R)-mevalonate [cytosol] <=> (R)-mevalonate [extracellular]
   Evidence: PMID 3643925

2904. Transport of N- (Omega)-Hydroxyarginine, Diffusion (MAR10391)
   N-(omega)-hydroxyarginine [cytosol] => N-(omega)-hydroxyarginine [extracellular] Closed in the default model.

2905. Transport of Phenylacetate by Diffusion (MAR10393)
   phenylacetate [cytosol] <=> phenylacetate [extracellular]

2906. Transport of Erythro-5-Hydroxy-L-Lysinium, Diffusion (MAR10394)
   L-hydroxylysine [cytosol] <=> L-hydroxylysine [extracellular]

2907. Transport of O-Phospho-L-Serine, Diffusion (MAR10396)
   3-phosphoserine [cytosol] <=> 3-phosphoserine [extracellular]

2908. Transport of L-Saccharopinate, Intracellular (MAR10397)
   saccharopine [cytosol] => saccharopine [mitochondria] Closed in the default model.

2909. Transport of L-Saccharopinate, Extracellular (MAR10398)
   saccharopine [cytosol] => saccharopine [extracellular] Closed in the default model.

2910. Transport of Sebacic Acid by Diffusion (MAR10399)
   Sebacicacid [cytosol] <=> Sebacicacid [extracellular]
   Evidence: PMID 20086080, 16829065, 19801636, 10446294

2911. Transport of Suberic Acid by Diffusion (MAR10400)
   Suberic Acid [cytosol] <=> Suberic Acid [extracellular]
   Evidence: PMID 20086080, 16829065, 19801636, 10446294

2912. Transport of Cis-5, 8-Tetradecadienoic Acid, Active Transport (MAR10401)
   ATP [cytosol] + H2O [cytosol] + Cia-5,8, Tetradecadienoic Acid [cytosol] => ADP [cytosol] + H+ [cytosol] + Pi [cytosol] + Cia-5,8, Tetradecadienoic Acid [extracellular]
   Evidence: PMID 24653705, 9831619, 5555776, 23104810 Closed in the default model.

2913. Transport of Cis-5, 8-Tetradecadienoic Acid, Diffusion (MAR10402)
   Cia-5,8, Tetradecadienoic Acid [cytosol] => Cia-5,8, Tetradecadienoic Acid [extracellular] Closed in the default model.

2914. Transport of L-Threonate by Active Transport (MAR10404)
   ATP [cytosol] + H2O [cytosol] + threonate [cytosol] => ADP [cytosol] + H+ [cytosol] + Pi [cytosol] + threonate [extracellular]
   Evidence: PMID 10420182 Closed in the default model.

2915. Transport of Urocanate (MAR10408)
   urocanate [cytosol] <=> urocanate [extracellular]

2916. Transport of W-Hydroxyl Arachidonic Acid, Intracellular (MAR10411)
   10-HETE [endoplasmic reticulum] + ATP [endoplasmic reticulum] + H2O [endoplasmic reticulum] => 10-HETE [cytosol] + ADP [endoplasmic reticulum] + H+ [endoplasmic reticulum] + Pi [endoplasmic reticulum]
   Evidence: PMID 24653705, 9831619, 5555776, 23104810 Closed in the default model.

2917. Transport of Acetyl Isoleucine, Intracellular (MAR10413)
   Acetyl Isoleucine (Chemspider Id: 9964364) [mitochondria] => Acetyl Isoleucine (Chemspider Id: 9964364) [cytosol] Closed in the default model.

2918. Transport of Acetyl Isoleucine, Extracellular (MAR10414)
   Acetyl Isoleucine (Chemspider Id: 9964364) [cytosol] => Acetyl Isoleucine (Chemspider Id: 9964364) [extracellular] Closed in the default model.

2919. Transport of Acetyl Leucine, Intracellular (MAR10417)
   N-Acetylleucine [mitochondria] => N-Acetylleucine [cytosol] Closed in the default model.

2920. Transport of Acetyl Leucine, Extracellular (MAR10418)
   N-Acetylleucine [cytosol] => N-Acetylleucine [extracellular] Closed in the default model.

2921. Transport of Acetyl Homoserine, Intracellular (MAR10420)
   Acetylhomoserine [mitochondria] => Acetylhomoserine [cytosol] Closed in the default model.

2922. Transport of Acetyl Homoserine, Extracellular (MAR10421)
   Acetylhomoserine [cytosol] => Acetylhomoserine [extracellular] Closed in the default model.

2923. Transport of Phenylacetylglycine, Extracellular (MAR10423)
   Phenylacetylglycine_phacgly [cytosol] => Phenylacetylglycine_phacgly [extracellular] Closed in the default model.

2924. Transport of Estriol (MAR10425)
   ATP [cytosol] + estriol [cytosol] + H2O [cytosol] => ADP [cytosol] + estriol [extracellular] + H+ [cytosol] + Pi [cytosol]
   Evidence: PMID 19489700 Closed in the default model.

2925. P-Cresol Uptake into the Liver (MAR10465)
   P-Cresol [extracellular] => P-Cresol [cytosol]
   Evidence: PMID 21343587

2926. Transport of Trehalose, Reversible (MAR10481)
   trehalose [extracellular] => trehalose [cytosol]
   Evidence: PMID 12065209 Closed in the default model.

2927. Transport of 16Alpha-Hydroxyestrone (MAR10482)
   16alpha-hydroxyestrone [cytosol] <=> 16alpha-hydroxyestrone [extracellular]
   Evidence: PMID 24870542

2928. Transport of Maltotetraose, Reversible (MAR10484)
   maltotetraose [extracellular] <=> maltotetraose [cytosol]
   Evidence: PMID 24870542

2929. Transport of 6,7-Dihydrobiopterin (MAR10488)
   dihydrobiopterin [cytosol] <=> dihydrobiopterin [extracellular]
   Evidence: PMID 24870542

2930. Transport of AlaArgCys, Extracellular (MAR10739)
   H+ [extracellular] + Alanyl-Arginyl-Cysteine [extracellular] => H+ [cytosol] + Alanyl-Arginyl-Cysteine [cytosol]
   Genes: SLC15A1 or SLC15A2 Closed in the default model.

2931. Transport of AlaArgGly, Extracellular (MAR10740)
   H+ [extracellular] + Alanyl-Arginyl-Glycine [extracellular] => H+ [cytosol] + Alanyl-Arginyl-Glycine [cytosol]
   Genes: SLC15A1 or SLC15A2 Closed in the default model.

2932. Transport of AlaAsnLeu, Extracellular (MAR10741)
   H+ [extracellular] + Alanyl-Asparaginyl-Leucine [extracellular] => H+ [cytosol] + Alanyl-Asparaginyl-Leucine [cytosol]
   Genes: SLC15A1 or SLC15A2 Closed in the default model.

2933. Transport of AlaGlyLys, Extracellular (MAR10742)
   H+ [extracellular] + Alanyl-Glycyl-Lysine [extracellular] => H+ [cytosol] + Alanyl-Glycyl-Lysine [cytosol]
   Genes: SLC15A1 or SLC15A2 Closed in the default model.

2934. Transport of AlaHisAla, Extracellular (MAR10743)
   H+ [extracellular] + Alanyl-Histidyl-Alanine [extracellular] => H+ [cytosol] + Alanyl-Histidyl-Alanine [cytosol]
   Genes: SLC15A1 or SLC15A2 Closed in the default model.

2935. Transport of AlaLysThr, Extracellular (MAR10744)
   H+ [extracellular] + Alanyl-Lysine-Threonine [extracellular] => H+ [cytosol] + Alanyl-Lysine-Threonine [cytosol]
   Genes: SLC15A1 or SLC15A2 Closed in the default model.

2936. Transport of ArgAlaAla, Extracellular (MAR10745)
   H+ [extracellular] + Arginyl-Alanyl-Alanine [extracellular] => H+ [cytosol] + Arginyl-Alanyl-Alanine [cytosol]
   Genes: SLC15A1 or SLC15A2 Closed in the default model.

2937. Transport of ArgAlaPhe, Extracellular (MAR10746)
   H+ [extracellular] + Arginyl-Alanine-Phenylalanine [extracellular] => H+ [cytosol] + Arginyl-Alanine-Phenylalanine [cytosol]
   Genes: SLC15A1 or SLC15A2 Closed in the default model.

2938. Transport of ArgAlaThr, Extracellular (MAR10747)
   H+ [extracellular] + Arginyl-Alanyl-Threonine [extracellular] => H+ [cytosol] + Arginyl-Alanyl-Threonine [cytosol]
   Genes: SLC15A1 or SLC15A2 Closed in the default model.

2939. Transport of ArgArg, Extracellular (MAR10748)
   H+ [extracellular] + Arginyl-Arginine [extracellular] => H+ [cytosol] + Arginyl-Arginine [cytosol]
   Genes: SLC15A1 or SLC15A2 Closed in the default model.

2940. Transport of ArgArgLys, Extracellular (MAR10749)
   H+ [extracellular] + Arginyl-Arginyl-Lysine [extracellular] => H+ [cytosol] + Arginyl-Arginyl-Lysine [cytosol]
   Genes: SLC15A1 or SLC15A2 Closed in the default model.

2941. Transport of ArgArgMet, Extracellular (MAR10750)
   H+ [extracellular] + Arginyl-Arginyl-Metheonine [extracellular] => H+ [cytosol] + Arginyl-Arginyl-Metheonine [cytosol]
   Genes: SLC15A1 or SLC15A2 Closed in the default model.

2942. Transport of ArgCysGly, Extracellular (MAR10751)
   H+ [extracellular] + Arginyl-Cystinyl-Glycine [extracellular] => H+ [cytosol] + Arginyl-Cystinyl-Glycine [cytosol]
   Genes: SLC15A1 or SLC15A2 Closed in the default model.

2943. Transport of ArgCysSer, Extracellular (MAR10752)
   H+ [extracellular] + Arginyl-Cystinyl-Serine [extracellular] => H+ [cytosol] + Arginyl-Cystinyl-Serine [cytosol]
   Genes: SLC15A1 or SLC15A2 Closed in the default model.

2944. Transport of ArgGluGlu, Extracellular (MAR10753)
   H+ [extracellular] + Arginyl-Glutamyl-Glutamate [extracellular] => H+ [cytosol] + Arginyl-Glutamyl-Glutamate [cytosol]
   Genes: SLC15A1 or SLC15A2 Closed in the default model.

2945. Transport of ArgGluPro, Extracellular (MAR10754)
   H+ [extracellular] + Arginyl-Glutamyl-Proline [extracellular] => H+ [cytosol] + Arginyl-Glutamyl-Proline [cytosol]
   Genes: SLC15A1 or SLC15A2 Closed in the default model.

2946. Transport of ArgGlyGly, Extracellular (MAR10755)
   H+ [extracellular] + Arginyl-Glycyl-Glycine [extracellular] => H+ [cytosol] + Arginyl-Glycyl-Glycine [cytosol]
   Genes: SLC15A1 or SLC15A2 Closed in the default model.

2947. Transport of ArgHisThr, Extracellular (MAR10756)
   H+ [extracellular] + Arginyl-Histidyl-Threonine [extracellular] => H+ [cytosol] + Arginyl-Histidyl-Threonine [cytosol]
   Genes: SLC15A1 or SLC15A2 Closed in the default model.

2948. Transport of ArgLeuPhe, Extracellular (MAR10757)
   H+ [extracellular] + Arginyl-Leucyl-Phenylalanine [extracellular] => H+ [cytosol] + Arginyl-Leucyl-Phenylalanine [cytosol]
   Genes: SLC15A1 or SLC15A2 Closed in the default model.

2949. Transport of ArgLysAsp, Extracellular (MAR10758)
   H+ [extracellular] + Arginyl-Lysyl-Aspartate [extracellular] => H+ [cytosol] + Arginyl-Lysyl-Aspartate [cytosol]
   Genes: SLC15A1 or SLC15A2 Closed in the default model.

2950. Transport of ArgPheArg, Extracellular (MAR10759)
   H+ [extracellular] + Arginyl-Phenylalanine-Arginine [extracellular] => H+ [cytosol] + Arginyl-Phenylalanine-Arginine [cytosol]
   Genes: SLC15A1 or SLC15A2 Closed in the default model.

2951. Transport of ArgProMet, Extracellular (MAR10760)
   H+ [extracellular] + Arginyl-Prolyl-Methionine [extracellular] => H+ [cytosol] + Arginyl-Prolyl-Methionine [cytosol]
   Genes: SLC15A1 or SLC15A2 Closed in the default model.

2952. Transport of ArgProThr, Extracellular (MAR10761)
   H+ [extracellular] + Arginyl-Prolyl-Threonine [extracellular] => H+ [cytosol] + Arginyl-Prolyl-Threonine [cytosol]
   Genes: SLC15A1 or SLC15A2 Closed in the default model.

2953. Transport of ArgSerSer, Extracellular (MAR10762)
   H+ [extracellular] + Arginyl-Seryl-Serine [extracellular] => H+ [cytosol] + Arginyl-Seryl-Serine [cytosol]
   Genes: SLC15A1 or SLC15A2 Closed in the default model.

2954. Transport of ArgtyrVal, Extracellular (MAR10763)
   H+ [extracellular] + Argtyrval [extracellular] => H+ [cytosol] + Argtyrval [cytosol]
   Genes: SLC15A1 or SLC15A2 Closed in the default model.

2955. Transport of ArgValCys, Extracellular (MAR10764)
   H+ [extracellular] + Arginyl-Valyl-Cysteine [extracellular] => H+ [cytosol] + Arginyl-Valyl-Cysteine [cytosol]
   Genes: SLC15A1 or SLC15A2 Closed in the default model.

2956. Transport of ArgValTrp, Extracellular (MAR10765)
   H+ [extracellular] + Arginyl-Valyl-Tryptophan [extracellular] => H+ [cytosol] + Arginyl-Valyl-Tryptophan [cytosol]
   Genes: SLC15A1 or SLC15A2 Closed in the default model.

2957. Transport of AsnAsnArg, Extracellular (MAR10766)
   H+ [extracellular] + Asparaginyl-Asparaginyl-Arginine [extracellular] => H+ [cytosol] + Asparaginyl-Asparaginyl-Arginine [cytosol]
   Genes: SLC15A1 or SLC15A2 Closed in the default model.

2958. Transport of AsnCysCys, Extracellular (MAR10767)
   H+ [extracellular] + Asparaginyl-Cysteinyl-Cysteine [extracellular] => H+ [cytosol] + Asparaginyl-Cysteinyl-Cysteine [cytosol]
   Genes: SLC15A1 or SLC15A2 Closed in the default model.

2959. Transport of AsnMetPro, Extracellular (MAR10768)
   H+ [extracellular] + Asparaginyl-Methionyl-Proline [extracellular] => H+ [cytosol] + Asparaginyl-Methionyl-Proline [cytosol]
   Genes: SLC15A1 or SLC15A2 Closed in the default model.

2960. Transport of AsnPheAsp, Extracellular (MAR10769)
   H+ [extracellular] + Asparaginyl-Phenylalanyl-Aspartate [extracellular] => H+ [cytosol] + Asparaginyl-Phenylalanyl-Aspartate [cytosol]
   Genes: SLC15A1 or SLC15A2 Closed in the default model.

2961. Transport of AsnPheCys, Extracellular (MAR10770)
   H+ [extracellular] + Asparaginyl-Phenylalanyl-Cysteine [extracellular] => H+ [cytosol] + Asparaginyl-Phenylalanyl-Cysteine [cytosol]
   Genes: SLC15A1 or SLC15A2 Closed in the default model.

2962. Transport of AsntyrGly, Extracellular (MAR10771)
   H+ [extracellular] + Asparaginyl-Tyrosyl-Glycine [extracellular] => H+ [cytosol] + Asparaginyl-Tyrosyl-Glycine [cytosol]
   Genes: SLC15A1 or SLC15A2 Closed in the default model.

2963. Transport of AsntyrPhe, Extracellular (MAR10772)
   H+ [extracellular] + Asparaginyl-Tyrosyl-Phenylalanine [extracellular] => H+ [cytosol] + Asparaginyl-Tyrosyl-Phenylalanine [cytosol]
   Genes: SLC15A1 or SLC15A2 Closed in the default model.

2964. Transport of AsntyrThr, Extracellular (MAR10773)
   H+ [extracellular] + Asparaginyl-Tyrosyl-Threonine [extracellular] => H+ [cytosol] + Asparaginyl-Tyrosyl-Threonine [cytosol]
   Genes: SLC15A1 or SLC15A2 Closed in the default model.

2965. Transport of AspAlaArg, Extracellular (MAR10774)
   H+ [extracellular] + Asparaginyl-Alanyl-Arginine [extracellular] => H+ [cytosol] + Asparaginyl-Alanyl-Arginine [cytosol]
   Genes: SLC15A1 or SLC15A2 Closed in the default model.

2966. Transport of AspAsnGlu, Extracellular (MAR10775)
   H+ [extracellular] + Aspartyl-Asparaginyl-Glutamate [extracellular] => H+ [cytosol] + Aspartyl-Asparaginyl-Glutamate [cytosol]
   Genes: SLC15A1 or SLC15A2 Closed in the default model.

2967. Transport of AspGlu, Extracellular (MAR10776)
   H+ [extracellular] + Aspartyl-Glutamate [extracellular] => H+ [cytosol] + Aspartyl-Glutamate [cytosol]
   Genes: SLC15A1 or SLC15A2 Closed in the default model.

2968. Transport of AspGluPro, Extracellular (MAR10777)
   H+ [extracellular] + Aspartyl-Glutamyl-Proline [extracellular] => H+ [cytosol] + Aspartyl-Glutamyl-Proline [cytosol]
   Genes: SLC15A1 or SLC15A2 Closed in the default model.

2969. Transport of AspGluTrp, Extracellular (MAR10778)
   H+ [extracellular] + Aspartyl-Glutamyl-Tryptophan [extracellular] => H+ [cytosol] + Aspartyl-Glutamyl-Tryptophan [cytosol]
   Genes: SLC15A1 or SLC15A2 Closed in the default model.

2970. Transport of AspHisCys, Extracellular (MAR10779)
   H+ [extracellular] + Aspartyl-Histidyl-Cysteine [extracellular] => H+ [cytosol] + Aspartyl-Histidyl-Cysteine [cytosol]
   Genes: SLC15A1 or SLC15A2 Closed in the default model.

2971. Transport of AspHisPro, Extracellular (MAR10780)
   H+ [extracellular] + Aspartyl-Histidyl-Proline [extracellular] => H+ [cytosol] + Aspartyl-Histidyl-Proline [cytosol]
   Genes: SLC15A1 or SLC15A2 Closed in the default model.

2972. Transport of AspLysGlu, Extracellular (MAR10781)
   H+ [extracellular] + Aspartyl-Lysyl-Glutamate [extracellular] => H+ [cytosol] + Aspartyl-Lysyl-Glutamate [cytosol]
   Genes: SLC15A1 or SLC15A2 Closed in the default model.

2973. Transport of AspLysHis, Extracellular (MAR10782)
   H+ [extracellular] + Aspartyl-Lysyl-Histidine [extracellular] => H+ [cytosol] + Aspartyl-Lysyl-Histidine [cytosol]
   Genes: SLC15A1 or SLC15A2 Closed in the default model.

2974. Transport of AspMetAsp, Extracellular (MAR10783)
   H+ [extracellular] + Aspartyl-Methionyl-Aspartate [extracellular] => H+ [cytosol] + Aspartyl-Methionyl-Aspartate [cytosol]
   Genes: SLC15A1 or SLC15A2 Closed in the default model.

2975. Transport of AspProLys, Extracellular (MAR10784)
   H+ [extracellular] + Aspartyl-Prolyl-Lysine [extracellular] => H+ [cytosol] + Aspartyl-Prolyl-Lysine [cytosol]
   Genes: SLC15A1 or SLC15A2 Closed in the default model.

2976. Transport of AspValAsn, Extracellular (MAR10785)
   H+ [extracellular] + Aspartyl-Valyl-Asparagine [extracellular] => H+ [cytosol] + Aspartyl-Valyl-Asparagine [cytosol]
   Genes: SLC15A1 or SLC15A2 Closed in the default model.

2977. Transport of CysAsnMet, Extracellular (MAR10786)
   H+ [extracellular] + Cystyl-Asparaginyl-Methionine [extracellular] => H+ [cytosol] + Cystyl-Asparaginyl-Methionine [cytosol]
   Genes: SLC15A1 or SLC15A2 Closed in the default model.

2978. Transport of CysAspPhe, Extracellular (MAR10787)
   H+ [extracellular] + Cystyl-Aspartyl-Phenylalanine [extracellular] => H+ [cytosol] + Cystyl-Aspartyl-Phenylalanine [cytosol]
   Genes: SLC15A1 or SLC15A2 Closed in the default model.

2979. Transport of CysCys, Extracellular (MAR10788)
   H+ [extracellular] + Cystyl-Cysteine [extracellular] => H+ [cytosol] + Cystyl-Cysteine [cytosol]
   Genes: SLC15A1 or SLC15A2 Closed in the default model.

2980. Transport of CysGlnMet, Extracellular (MAR10789)
   H+ [extracellular] + Cystyl-Glutaminyl-Methionine [extracellular] => H+ [cytosol] + Cystyl-Glutaminyl-Methionine [cytosol]
   Genes: SLC15A1 or SLC15A2 Closed in the default model.

2981. Transport of CysGluHis, Extracellular (MAR10790)
   H+ [extracellular] + Cystyl-Glutamyl-Histidine [extracellular] => H+ [cytosol] + Cystyl-Glutamyl-Histidine [cytosol]
   Genes: SLC15A1 or SLC15A2 Closed in the default model.

2982. Transport of CysGluTrp, Extracellular (MAR10791)
   H+ [extracellular] + Cystyl-Glutamyl-Tryptophan [extracellular] => H+ [cytosol] + Cystyl-Glutamyl-Tryptophan [cytosol]
   Genes: SLC15A1 or SLC15A2 Closed in the default model.

2983. Transport of CysLeuThr, Extracellular (MAR10792)
   H+ [extracellular] + Cystyl-Leucyl-Threonine [extracellular] => H+ [cytosol] + Cystyl-Leucyl-Threonine [cytosol]
   Genes: SLC15A1 or SLC15A2 Closed in the default model.

2984. Transport of CysSerMet, Extracellular (MAR10793)
   H+ [extracellular] + Cystyl-Seryl-Methionine [extracellular] => H+ [cytosol] + Cystyl-Seryl-Methionine [cytosol]
   Genes: SLC15A1 or SLC15A2 Closed in the default model.

2985. Transport of CystyrAsn, Extracellular (MAR10794)
   H+ [extracellular] + Cystyl-Tyrosyl-Asparagine [extracellular] => H+ [cytosol] + Cystyl-Tyrosyl-Asparagine [cytosol]
   Genes: SLC15A1 or SLC15A2 Closed in the default model.

2986. Transport of GlnAsnGln, Extracellular (MAR10795)
   H+ [extracellular] + Glutaminyl-Asparaginyl-Glutamine [extracellular] => H+ [cytosol] + Glutaminyl-Asparaginyl-Glutamine [cytosol]
   Genes: SLC15A1 or SLC15A2 Closed in the default model.

2987. Transport of GlnHisHis, Extracellular (MAR10796)
   H+ [extracellular] + Glutaminyl-Histidyl-Histidine [extracellular] => H+ [cytosol] + Glutaminyl-Histidyl-Histidine [cytosol]
   Genes: SLC15A1 or SLC15A2 Closed in the default model.

2988. Transport of GlnHisLys, Extracellular (MAR10797)
   H+ [extracellular] + Glutaminyl-Histidyl-Lysine [extracellular] => H+ [cytosol] + Glutaminyl-Histidyl-Lysine [cytosol]
   Genes: SLC15A1 or SLC15A2 Closed in the default model.

2989. Transport of GlnLysLys, Extracellular (MAR10798)
   H+ [extracellular] + Glutaminyl-Lysyl-Lysine [extracellular] => H+ [cytosol] + Glutaminyl-Lysyl-Lysine [cytosol]
   Genes: SLC15A1 or SLC15A2 Closed in the default model.

2990. Transport of GlnLysTrp, Extracellular (MAR10799)
   H+ [extracellular] + Glutaminyl-Lysyl-Tryptophan [extracellular] => H+ [cytosol] + Glutaminyl-Lysyl-Tryptophan [cytosol]
   Genes: SLC15A1 or SLC15A2 Closed in the default model.

2991. Transport of GlnProGlu, Extracellular (MAR10800)
   H+ [extracellular] + Glutaminyl-Prolyl-Glutamate [extracellular] => H+ [cytosol] + Glutaminyl-Prolyl-Glutamate [cytosol]
   Genes: SLC15A1 or SLC15A2 Closed in the default model.

2992. Transport of GlnTrpGlu, Extracellular (MAR10801)
   H+ [extracellular] + Glutaminyl-Tryptophanyl-Glutamate [extracellular] => H+ [cytosol] + Glutaminyl-Tryptophanyl-Glutamate [cytosol]
   Genes: SLC15A1 or SLC15A2 Closed in the default model.

2993. Transport of GlntyrLeu, Extracellular (MAR10802)
   H+ [extracellular] + Glutaminyl-Tyrosyl-Leucine [extracellular] => H+ [cytosol] + Glutaminyl-Tyrosyl-Leucine [cytosol]
   Genes: SLC15A1 or SLC15A2 Closed in the default model.

2994. Transport of GluArgLeu, Extracellular (MAR10803)
   H+ [extracellular] + Glutaminyl-Arginyl-Leucine [extracellular] => H+ [cytosol] + Glutaminyl-Arginyl-Leucine [cytosol]
   Genes: SLC15A1 or SLC15A2 Closed in the default model.

2995. Transport of GluAsnLeu, Extracellular (MAR10804)
   H+ [extracellular] + Glutaminyl-Asparaginyl-Leucine [extracellular] => H+ [cytosol] + Glutaminyl-Asparaginyl-Leucine [cytosol]
   Genes: SLC15A1 or SLC15A2 Closed in the default model.

2996. Transport of GluGlu, Extracellular (MAR10805)
   H+ [extracellular] + Glutamyl-Glutamate [extracellular] => H+ [cytosol] + Glutamyl-Glutamate [cytosol]
   Genes: SLC15A1 or SLC15A2 Closed in the default model.

2997. Transport of GluIleLys, Extracellular (MAR10806)
   H+ [extracellular] + Glutamyl-Isoleucyl-Lysine [extracellular] => H+ [cytosol] + Glutamyl-Isoleucyl-Lysine [cytosol]
   Genes: SLC15A1 or SLC15A2 Closed in the default model.

2998. Transport of GluLeu, Extracellular (MAR10807)
   H+ [extracellular] + Glutamyl-Leucine [extracellular] => H+ [cytosol] + Glutamyl-Leucine [cytosol]
   Genes: SLC15A1 or SLC15A2 Closed in the default model.

2999. Transport of GluMet, Extracellular (MAR10808)
   H+ [extracellular] + Glutamyl-Methionine [extracellular] => H+ [cytosol] + Glutamyl-Methionine [cytosol]
   Genes: SLC15A1 or SLC15A2 Closed in the default model.

3000. Transport of GluMetHis, Extracellular (MAR10809)
   H+ [extracellular] + Glutamyl-Methioninyl-Histidine [extracellular] => H+ [cytosol] + Glutamyl-Methioninyl-Histidine [cytosol]
   Genes: SLC15A1 or SLC15A2 Closed in the default model.

3001. Transport of GluThr, Extracellular (MAR10810)
   H+ [extracellular] + Glutamyl-Threonine [extracellular] => H+ [cytosol] + Glutamyl-Threonine [cytosol]
   Genes: SLC15A1 or SLC15A2 Closed in the default model.

3002. Transport of GluThrLys, Extracellular (MAR10811)
   H+ [extracellular] + Glutamyl-Threonyl-Lysine [extracellular] => H+ [cytosol] + Glutamyl-Threonyl-Lysine [cytosol]
   Genes: SLC15A1 or SLC15A2 Closed in the default model.

3003. Transport of GluTrpAla, Extracellular (MAR10812)
   H+ [extracellular] + Glutamyl-Tryptophanyl-Alanine [extracellular] => H+ [cytosol] + Glutamyl-Tryptophanyl-Alanine [cytosol]
   Genes: SLC15A1 or SLC15A2 Closed in the default model.

3004. Transport of GlyHisAsn, Extracellular (MAR10813)
   H+ [extracellular] + Glycyl-Histidyl-Asparagine [extracellular] => H+ [cytosol] + Glycyl-Histidyl-Asparagine [cytosol]
   Genes: SLC15A1 or SLC15A2 Closed in the default model.

3005. Transport of GlyHisLys, Extracellular (MAR10814)
   H+ [extracellular] + Glycyl-Histidyl-Lysine [extracellular] => H+ [cytosol] + Glycyl-Histidyl-Lysine [cytosol]
   Genes: SLC15A1 or SLC15A2 Closed in the default model.

3006. Transport of GlyLysCys, Extracellular (MAR10815)
   H+ [extracellular] + Glycyl-Lysyl-Cysteine [extracellular] => H+ [cytosol] + Glycyl-Lysyl-Cysteine [cytosol]
   Genes: SLC15A1 or SLC15A2 Closed in the default model.

3007. Transport of GlyLysPhe, Extracellular (MAR10816)
   H+ [extracellular] + Glycyl-Lysyl-Phenylalanine [extracellular] => H+ [cytosol] + Glycyl-Lysyl-Phenylalanine [cytosol]
   Genes: SLC15A1 or SLC15A2 Closed in the default model.

3008. Transport of GlytyrLys, Extracellular (MAR10817)
   H+ [extracellular] + Glycyl-Tyrosyl-Lysine [extracellular] => H+ [cytosol] + Glycyl-Tyrosyl-Lysine [cytosol]
   Genes: SLC15A1 or SLC15A2 Closed in the default model.

3009. Transport of GlyValHis, Extracellular (MAR10818)
   H+ [extracellular] + Glycyl-Valyl-Histidine [extracellular] => H+ [cytosol] + Glycyl-Valyl-Histidine [cytosol]
   Genes: SLC15A1 or SLC15A2 Closed in the default model.

3010. Transport of HisArgCys, Extracellular (MAR10819)
   H+ [extracellular] + Histidyl-Arginyl-Cysteine [extracellular] => H+ [cytosol] + Histidyl-Arginyl-Cysteine [cytosol]
   Genes: SLC15A1 or SLC15A2 Closed in the default model.

3011. Transport of HisArgSer, Extracellular (MAR10820)
   H+ [extracellular] + Histidyl-Arginyl-Serine [extracellular] => H+ [cytosol] + Histidyl-Arginyl-Serine [cytosol]
   Genes: SLC15A1 or SLC15A2 Closed in the default model.

3012. Transport of HisAsp, Extracellular (MAR10821)
   H+ [extracellular] + Histidyl-Aspartate [extracellular] => H+ [cytosol] + Histidyl-Aspartate [cytosol]
   Genes: SLC15A1 or SLC15A2 Closed in the default model.

3013. Transport of HisCysCys, Extracellular (MAR10822)
   H+ [extracellular] + Histidyl-Cystyl-Cysteine [extracellular] => H+ [cytosol] + Histidyl-Cystyl-Cysteine [cytosol]
   Genes: SLC15A1 or SLC15A2 Closed in the default model.

3014. Transport of HisGlnAla, Extracellular (MAR10823)
   H+ [extracellular] + Histidyl-Glutaminyl-Alanine [extracellular] => H+ [cytosol] + Histidyl-Glutaminyl-Alanine [cytosol]
   Genes: SLC15A1 or SLC15A2 Closed in the default model.

3015. Transport of HisGlu, Extracellular (MAR10824)
   H+ [extracellular] + Histidyl-Glutamate [extracellular] => H+ [cytosol] + Histidyl-Glutamate [cytosol]
   Genes: SLC15A1 or SLC15A2 Closed in the default model.

3016. Transport of HisGluGln, Extracellular (MAR10825)
   H+ [extracellular] + Histidyl-Glutamyl-Glutamine [extracellular] => H+ [cytosol] + Histidyl-Glutamyl-Glutamine [cytosol]
   Genes: SLC15A1 or SLC15A2 Closed in the default model.

3017. Transport of HisGlyLys, Extracellular (MAR10826)
   H+ [extracellular] + Histidyl-Lysyl-Lysine [extracellular] => H+ [cytosol] + Histidyl-Lysyl-Lysine [cytosol]
   Genes: SLC15A1 or SLC15A2 Closed in the default model.

3018. Transport of HisHisLys, Extracellular (MAR10827)
   H+ [extracellular] + Histidyl-Histidyl-Lysine [extracellular] => H+ [cytosol] + Histidyl-Histidyl-Lysine [cytosol]
   Genes: SLC15A1 or SLC15A2 Closed in the default model.

3019. Transport of HisLysAla, Extracellular (MAR10828)
   H+ [extracellular] + Histidyl-Lysyl-Alanine [extracellular] => H+ [cytosol] + Histidyl-Lysyl-Alanine [cytosol]
   Genes: SLC15A1 or SLC15A2 Closed in the default model.

3020. Transport of HisLysGlu, Extracellular (MAR10829)
   H+ [extracellular] + Histidyl-Lysyl-Glutamate [extracellular] => H+ [cytosol] + Histidyl-Lysyl-Glutamate [cytosol]
   Genes: SLC15A1 or SLC15A2 Closed in the default model.

3021. Transport of HisLysIle, Extracellular (MAR10830)
   H+ [extracellular] + Histidyl-Lysyl-Isoleucine [extracellular] => H+ [cytosol] + Histidyl-Lysyl-Isoleucine [cytosol]
   Genes: SLC15A1 or SLC15A2 Closed in the default model.

3022. Transport of HisLysThr, Extracellular (MAR10831)
   H+ [extracellular] + Histidyl-Lysyl-Threonine [extracellular] => H+ [cytosol] + Histidyl-Lysyl-Threonine [cytosol]
   Genes: SLC15A1 or SLC15A2 Closed in the default model.

3023. Transport of HisLysVal, Extracellular (MAR10832)
   H+ [extracellular] + Histidyl-Lysyl-Valine [extracellular] => H+ [cytosol] + Histidyl-Lysyl-Valine [cytosol]
   Genes: SLC15A1 or SLC15A2 Closed in the default model.

3024. Transport of HisMet, Extracellular (MAR10833)
   H+ [extracellular] + Histidyl-Methionine [extracellular] => H+ [cytosol] + Histidyl-Methionine [cytosol]
   Genes: SLC15A1 or SLC15A2 Closed in the default model.

3025. Transport of HisMetGln, Extracellular (MAR10834)
   H+ [extracellular] + Histidyl-Methionyl-Glutamine [extracellular] => H+ [cytosol] + Histidyl-Methionyl-Glutamine [cytosol]
   Genes: SLC15A1 or SLC15A2 Closed in the default model.

3026. Transport of HisPheArg, Extracellular (MAR10835)
   H+ [extracellular] + Histidyl-Phenylalanyl-Arginine [extracellular] => H+ [cytosol] + Histidyl-Phenylalanyl-Arginine [cytosol]
   Genes: SLC15A1 or SLC15A2 Closed in the default model.

3027. Transport of HisProLys, Extracellular (MAR10836)
   H+ [extracellular] + Histidyl-Prolyl-Lysine [extracellular] => H+ [cytosol] + Histidyl-Prolyl-Lysine [cytosol]
   Genes: SLC15A1 or SLC15A2 Closed in the default model.

3028. Transport of HisTrpHis, Extracellular (MAR10837)
   H+ [extracellular] + Histidyl-Tryptophanyl-Histidine [extracellular] => H+ [cytosol] + Histidyl-Tryptophanyl-Histidine [cytosol]
   Genes: SLC15A1 or SLC15A2 Closed in the default model.

3029. Transport of IleArgIle, Extracellular (MAR10838)
   H+ [extracellular] + Isoleucyl-Arginyl-Isoleucine [extracellular] => H+ [cytosol] + Isoleucyl-Arginyl-Isoleucine [cytosol]
   Genes: SLC15A1 or SLC15A2 Closed in the default model.